One subsystem of Gut microbiome atlas model msp_1331, a genome-scale metabolic model of Hafnia paralvei (metagenomic species pangenome msp_1331): 3 reactions.
The model file names no subsystems; reactions are grouped by the subsystem or pathway that their identifiers have in BiGG, VMH, KEGG or MetaCyc, so a group may be only a fragment of its pathway.

- NADPH + H+ + Chinone => NADP + Quinol in the cytosol. NADPH:p-benzoquinone oxidoreductase (EC 1.6.5.6, 1.6.5.2), no gene assigned.
- H2O + Benzamide => NH3 + Benzoate in the cytosol. Acylamide aminohydrolase (EC 3.5.1.4), no gene assigned.
- 2 H2O + Cyanobenzene <=> NH3 + Benzoate in the cytosol. Nitrile aminohydrolase (EC 3.5.5.1), no gene assigned.

Subsystem: Aminobenzoate degradation